One subsystem of Path2Models BMID000000142542, a genome-scale metabolic model of Marinobacter hydrocarbonoclasticus ATCC 49840: 1 reaction and 1 gene.
The model assigns no subsystems; reactions are grouped by the KEGG pathway of their KEGG reaction, so a group may be only a fragment of its pathway. Arrows are two-way because the pipeline did not curate directions.

1. ATP:D-glucose 6-phosphotransferase, EC 2.7.1.1, 2.7.1.2
   H(+) + beta-D-glucose 6-phosphate(2-) + ADP ⇌ ATP + D-glucopyranose  (intracellular)
   Genes: glk [MARHY1475]

Subsystem: Butirosin and neomycin biosynthesis